One subsystem of PlantCellRBA_with_BIGGid (RBAgroup/RBA-models), a genome-scale metabolic model of Arabidopsis thaliana: 5 reactions and 11 genes.

- Protoporphyrin + Mg2+ + ATP + H2O, water => 3 H+, proton + ADP + Orthophosphate + Mg-Protoporphyrin in the chloroplast. Mg-chelatase (EC 6.6.1.1), encoded by ALB1 and CHLI1 and GUN5 and CHLI2 and GUN4.
- 131-oxo-magnesium-protoporphyrin IX 13-monomethyl ester + 3 O2, oxygen + 3 NADPH + 5 H+, proton => 3 NADP+ + 5 H2O, water + 3,8-divinyl protochlorophyllide a in the chloroplast. Mg protoporphyrin IX monomethyl ester cyclase (EC 1.14.13.81), encoded by CRD1.
- 3,8-divinyl protochlorophyllide a + H+, proton + NADPH => NADP+ + 3,8-divinyl chlorophyllide a in the chloroplast. Protochlorophyllide oxidoreductase (EC 1.3.1.33), encoded by (PORA) or (PORB) or (POR C).
- 3,8-divinyl chlorophyllide a + H+, proton + NADPH => NADP+ + chlorophyllide a in the chloroplast. Divinyl chlorophyllide a 8-vinyl-reductase (EC 1.3.1.75), encoded by PCB2.
- Mg-Protoporphyrin + S-Adenosylmethionine => S-Adenosylhomocysteine + 131-oxo-magnesium-protoporphyrin IX 13-monomethyl ester + H+, proton in the chloroplast. Mg protoporphyrin IX methyltransferase (EC 2.1.1.11), encoded by CHLM.

Genes: ALB1, CHLI1, GUN5, CHLI2, GUN4, CHLM, CRD1, PORA, PORB, POR C, PCB2

Subsystem: Chlorophyll metabolism, Chlorophyllide a synthesis